output_orthofinder_from_IAI1 (PaulineGHG/aucomana): C4 photosynthetic carbon assimilation cycle, NADP-ME type
Organism: an organism or community that the file does not name
4 reactions and 3 genes.

reaction | equation | compartment | EC | gene rule | PMID
MALATE-DEHYDROGENASE-NADP+-RXN: putative fused malic enzyme oxidoreductase; putative phosphotransacetylase | (S)-malate + NADP+ <-> H+ + NADPH + oxaloacetate | cytosol | - | SF2505 | -
MALIC-NADP-RXN: putative fused malic enzyme oxidoreductase; putative phosphotransacetylase | (S)-malate + NADP+ -> pyruvate + CO2 + NADPH | cytosol | - | SF2505 | -
PEPCARBOX-RXN: phosphoenolpyruvate carboxylase | phosphoenolpyruvate + hydrogencarbonate -> phosphate + oxaloacetate | cytosol | - | SF4033 | -
RXN0-5224: carbonic anhydrase | hydrogencarbonate + H+ <-> CO2 + H2O | cytosol | - | SF0123 | -

Genes: SF2505, SF4033, SF0123